Metabolic pathways - Brucella melitensis bv. 3 Ether (part 4 of 7)
KEGG pathway bmee01100
Organism: Brucella melitensis bv. 3 Ether (Prokaryotes > Bacteria > Alphaproteobacteria > Brucella)
Genes are placed on KEGG's reference pathway by orthology. The organism may not use every step.

Riboflavin biosynthesis, plants and bacteria, GTP => riboflavin/FMN/FAD (module M00125, partly present)
(2) 2,5-Diamino-6-(5-phospho-D-ribosylamino)pyrimidin-4(3H)-one <=> 5-Amino-6-(5'-phosphoribosylamino)uracil. 2,5-Diamino-6-(5-phospho-D-ribosylamino)pyrimidin-4(3H)-one + H2O <=> 5-Amino-6-(5'-phosphoribosylamino)uracil + Ammonia (R03459, EC 3.5.4.26). Catalysed by diaminohydroxyphosphoribosylaminopyrimidine deaminase / 5-amino-6-(5-phosphoribosylamino)uracil reductase: ribD (DK62_641).
(3) 5-Amino-6-(5'-phosphoribosylamino)uracil <=> 5-Amino-6-(5'-phospho-D-ribitylamino)uracil. 5-Amino-6-(5'-phospho-D-ribitylamino)uracil + NADP+ <=> 5-Amino-6-(5'-phosphoribosylamino)uracil + NADPH + H+ (R03458, EC 1.1.1.193). Catalysed by diaminohydroxyphosphoribosylaminopyrimidine deaminase / 5-amino-6-(5-phosphoribosylamino)uracil reductase: ribD.
(4) 5-Amino-6-(5'-phospho-D-ribitylamino)uracil <=> 5-Amino-6-(1-D-ribitylamino)uracil. Reaction R07280. No gene is listed for this step.
(5) New starting compound: D-Ribulose 5-phosphate <=> L-3,4-Dihydroxybutan-2-one 4-phosphate. D-Ribulose 5-phosphate <=> L-3,4-Dihydroxybutan-2-one 4-phosphate + Formate (R07281, EC 4.1.99.12). Catalysed by 3,4-dihydroxy 2-butanone 4-phosphate synthase / GTP cyclohydrolase II: ribB.
(6) 5-Amino-6-(1-D-ribitylamino)uracil + L-3,4-Dihydroxybutan-2-one 4-phosphate <=> 6,7-Dimethyl-8-(D-ribityl)lumazine. 5-Amino-6-(1-D-ribitylamino)uracil + L-3,4-Dihydroxybutan-2-one 4-phosphate <=> 6,7-Dimethyl-8-(D-ribityl)lumazine + 2 H2O + Orthophosphate (R04457, EC 2.5.1.78). Catalysed by 6,7-dimethyl-8-ribityllumazine synthase: ribH2 (DK62_2745), ribH (DK62_639).
(7) 6,7-Dimethyl-8-(D-ribityl)lumazine <=> Riboflavin. 2 6,7-Dimethyl-8-(D-ribityl)lumazine <=> Riboflavin + 5-Amino-6-(1-D-ribitylamino)uracil (R00066, EC 2.5.1.9). Catalysed by riboflavin synthase: ribE (DK62_640).
(8) Riboflavin <=> FMN. ATP + Riboflavin <=> ADP + FMN (R00549, EC 2.7.1.26). Catalysed by riboflavin kinase / FMN adenylyltransferase: ribF (DK62_3196).
(9) FMN <=> FAD. ATP + FMN <=> Diphosphate + FAD (R00161, EC 2.7.7.2). Catalysed by riboflavin kinase / FMN adenylyltransferase: ribF.

Methionine biosynthesis, aspartate => homoserine => methionine (module M00017, partly present)
(1) L-Aspartate <=> 4-Phospho-L-aspartate. Reaction R00480 (DK62_1697), as in step 1 of module M00016.
(2) 4-Phospho-L-aspartate <=> L-Aspartate 4-semialdehyde. Reaction R02291 (asd), as in step 2 of module M00016.
(3) L-Aspartate 4-semialdehyde <=> L-Homoserine. Reaction R01773 (DK62_154), as in step 3 of module M00018. Alternatively: Reaction R01775 (DK62_154), as in step 3 of module M00018.
(4) L-Homoserine <=> O-Succinyl-L-homoserine. Succinyl-CoA + L-Homoserine <=> CoA + O-Succinyl-L-homoserine (R01777, EC 2.3.1.46). Catalysed by homoserine O-succinyltransferase/O-acetyltransferase: metA (DK62_2939).
(5) O-Succinyl-L-homoserine <=> L-Cystathionine. Reaction R03260. No gene is listed for this step.
(6) From the product of step 3: L-Homoserine <=> O-Phospho-L-homoserine. Reaction R01771 (thrB), as in step 4 of module M00018.
(7) O-Phospho-L-homoserine <=> L-Cystathionine. Reaction R13363. No gene is listed for this step.
(8) L-Cystathionine <=> L-Homocysteine. L-Cystathionine + H2O <=> L-Homocysteine + Ammonia + Pyruvate (R01286, EC 4.4.1.13). Catalysed by cysteine-S-conjugate beta-lyase: metC (DK62_665).
(9) L-Homocysteine <=> L-Methionine. 5-Methyltetrahydrofolate + L-Homocysteine <=> Tetrahydrofolate + L-Methionine (R00946, EC 2.1.1.13). Catalysed by 5-methyltetrahydrofolate--homocysteine methyltransferase: metH (DK62_1225).

Pimeloyl-ACP biosynthesis, BioC-BioH pathway, malonyl-ACP => pimeloyl-ACP (module M00572, partly present)
(1) Malonyl-[acyl-carrier protein] <=> Malonyl-[acp] methyl ester. Reaction R09543. No gene is listed for this step.
(2) Malonyl-[acp] methyl ester <=> 3-Ketoglutaryl-[acp] methyl ester. Malonyl-[acp] methyl ester + Malonyl-[acyl-carrier protein] <=> 3-Ketoglutaryl-[acp] methyl ester + CO2 + Acyl-carrier protein (R10115, EC 2.3.1.179, 2.3.1.41). Catalysed by 3-oxoacyl-[acyl-carrier-protein] synthase I: DK62_1416; 3-oxoacyl-[acyl-carrier-protein] synthase II: DK62_557, DK62_558, fabF.
(3) 3-Ketoglutaryl-[acp] methyl ester <=> 3-Hydroxyglutaryl-[acp] methyl ester. 3-Ketoglutaryl-[acp] methyl ester + NADPH + H+ <=> 3-Hydroxyglutaryl-[acp] methyl ester + NADP+ (R10116, EC 1.1.1.100). Catalysed by 3-oxoacyl-[acyl-carrier protein] reductase: DK62_2217, DK62_2440, DK62_2671, DK62_3031, fabG.
(4) 3-Hydroxyglutaryl-[acp] methyl ester <=> Enoylglutaryl-[acp] methyl ester. 3-Hydroxyglutaryl-[acp] methyl ester <=> Enoylglutaryl-[acp] methyl ester + H2O (R10117, EC 4.2.1.59). Catalysed by 3-hydroxyacyl-[acyl-carrier-protein] dehydratase: fabZ.
(5) Enoylglutaryl-[acp] methyl ester <=> Glutaryl-[acp] methyl ester. Enoylglutaryl-[acp] methyl ester + NADPH + H+ <=> Glutaryl-[acp] methyl ester + NADP+ (R10118, EC 1.3.1.10). Catalysed by enoyl-[acyl-carrier protein] reductase I: DK62_1417, DK62_977.
(6) Glutaryl-[acp] methyl ester <=> 3-Ketopimeloyl-[acp] methyl ester. Glutaryl-[acp] methyl ester + Malonyl-[acyl-carrier protein] <=> 3-Ketopimeloyl-[acp] methyl ester + CO2 + Acyl-carrier protein (R10119, EC 2.3.1.179, 2.3.1.41). Catalysed by 3-oxoacyl-[acyl-carrier-protein] synthase I: DK62_1416; 3-oxoacyl-[acyl-carrier-protein] synthase II: DK62_557, DK62_558, fabF.
(7) 3-Ketopimeloyl-[acp] methyl ester <=> 3-Hydroxypimeloyl-[acp] methyl ester. 3-Ketopimeloyl-[acp] methyl ester + NADPH + H+ <=> 3-Hydroxypimeloyl-[acp] methyl ester + NADP+ (R10120, EC 1.1.1.100). Catalysed by 3-oxoacyl-[acyl-carrier protein] reductase: DK62_2217, DK62_2440, DK62_2671, DK62_3031, fabG.
(8) 3-Hydroxypimeloyl-[acp] methyl ester <=> Enoylpimeloyl-[acp] methyl ester. 3-Hydroxypimeloyl-[acp] methyl ester <=> Enoylpimeloyl-[acp] methyl ester + H2O (R10121, EC 4.2.1.59). Catalysed by 3-hydroxyacyl-[acyl-carrier-protein] dehydratase: fabZ.
(9) Enoylpimeloyl-[acp] methyl ester <=> Pimeloyl-[acyl-carrier protein] methyl ester. Enoylpimeloyl-[acp] methyl ester + NADPH + H+ <=> Pimeloyl-[acyl-carrier protein] methyl ester + NADP+ (R10122, EC 1.3.1.10). Catalysed by enoyl-[acyl-carrier protein] reductase I: DK62_1417, DK62_977.
(10) Pimeloyl-[acyl-carrier protein] methyl ester <=> Pimeloyl-[acyl-carrier protein]. Reaction R09725. No gene is listed for this step.

C5 isoprenoid biosynthesis, non-mevalonate pathway (module M00096, partly present)
(1) D-Glyceraldehyde 3-phosphate + Pyruvate <=> 1-Deoxy-D-xylulose 5-phosphate. Pyruvate + D-Glyceraldehyde 3-phosphate <=> 1-Deoxy-D-xylulose 5-phosphate + CO2 (R05636, EC 2.2.1.7). Catalysed by 1-deoxy-D-xylulose-5-phosphate synthase: dxs (DK62_962).
(2) 1-Deoxy-D-xylulose 5-phosphate <=> 2-C-Methyl-D-erythritol 4-phosphate. Reaction R05688. No gene is listed for this step.
(3) 2-C-Methyl-D-erythritol 4-phosphate <=> 4-(Cytidine 5'-diphospho)-2-C-methyl-D-erythritol. 2-C-Methyl-D-erythritol 4-phosphate + CTP <=> 4-(Cytidine 5'-diphospho)-2-C-methyl-D-erythritol + Diphosphate (R05633, EC 2.7.7.60). Catalysed by 2-C-methyl-D-erythritol 4-phosphate cytidylyltransferase / 2-C-methyl-D-erythritol 2,4-cyclodiphosphate synthase: ispD (DK62_302).
(4) 4-(Cytidine 5'-diphospho)-2-C-methyl-D-erythritol <=> 2-Phospho-4-(cytidine 5'-diphospho)-2-C-methyl-D-erythritol. 4-(Cytidine 5'-diphospho)-2-C-methyl-D-erythritol + ATP <=> 2-Phospho-4-(cytidine 5'-diphospho)-2-C-methyl-D-erythritol + ADP (R05634, EC 2.7.1.148). Catalysed by 4-diphosphocytidyl-2-C-methyl-D-erythritol kinase: ispE (DK62_1000).
(5) 2-Phospho-4-(cytidine 5'-diphospho)-2-C-methyl-D-erythritol <=> 2-C-Methyl-D-erythritol 2,4-cyclodiphosphate. 2-Phospho-4-(cytidine 5'-diphospho)-2-C-methyl-D-erythritol <=> 2-C-Methyl-D-erythritol 2,4-cyclodiphosphate + CMP (R05637, EC 4.6.1.12). Catalysed by 2-C-methyl-D-erythritol 4-phosphate cytidylyltransferase / 2-C-methyl-D-erythritol 2,4-cyclodiphosphate synthase: ispD.
(6) 2-C-Methyl-D-erythritol 2,4-cyclodiphosphate <=> 1-Hydroxy-2-methyl-2-butenyl 4-diphosphate. 2-C-Methyl-D-erythritol 2,4-cyclodiphosphate + 2 Reduced ferredoxin <=> 1-Hydroxy-2-methyl-2-butenyl 4-diphosphate + H2O + 2 Oxidized ferredoxin (R08689, EC 1.17.7.1). Catalysed by (E)-4-hydroxy-3-methylbut-2-enyl-diphosphate synthase: ispG (DK62_1783). Alternatively: 1-Hydroxy-2-methyl-2-butenyl 4-diphosphate + H2O + Oxidized flavodoxin <=> 2-C-Methyl-D-erythritol 2,4-cyclodiphosphate + Reduced flavodoxin (R10859, EC 1.17.7.3). Catalysed by (E)-4-hydroxy-3-methylbut-2-enyl-diphosphate synthase: ispG.
(7) 1-Hydroxy-2-methyl-2-butenyl 4-diphosphate <=> Isopentenyl diphosphate. 1-Hydroxy-2-methyl-2-butenyl 4-diphosphate + 2 Reduced ferredoxin + 2 H+ <=> Isopentenyl diphosphate + 2 Oxidized ferredoxin + H2O (R05884, EC 1.17.7.4). Catalysed by 4-hydroxy-3-methylbut-2-en-1-yl diphosphate reductase: ispH (DK62_926).
(8) Isopentenyl diphosphate <=> Dimethylallyl diphosphate. Reaction R01123. No gene is listed for this step.

Ubiquinone biosynthesis, O2-independent, prokaryotes, chorismate (+ polyprenyl-PP) => ubiquinol (module M00989, partly present)
(1) Chorismate <=> 4-Hydroxybenzoate. Reaction R01302. No gene is listed for this step.
(2) 4-Hydroxybenzoate + all-trans-Polyprenyl diphosphate <=> 4-Hydroxy-3-polyprenylbenzoate. all-trans-Polyprenyl diphosphate + 4-Hydroxybenzoate <=> 4-Hydroxy-3-polyprenylbenzoate + Diphosphate (R05000, EC 2.5.1.39). Catalysed by 4-hydroxybenzoate polyprenyltransferase: ubiA (DK62_981).
(3) 4-Hydroxy-3-polyprenylbenzoate <=> 2-Polyprenylphenol. 2-Polyprenylphenol + CO2 <=> 4-Hydroxy-3-polyprenylbenzoate (R04985, EC 4.1.1.98). Catalysed by 4-hydroxy-3-polyprenylbenzoate decarboxylase: ubiD (DK62_3109); flavin prenyltransferase: DK62_3108.
(4) 2-Polyprenylphenol <=> 2-Polyprenyl-6-hydroxyphenol. 2-Polyprenylphenol + Prephenate + Acceptor <=> 2-Polyprenyl-6-hydroxyphenol + Phenylpyruvate + CO2 + Reduced acceptor (R13439, EC 1.97.1.15). Catalysed by 2-(all-trans-polyprenyl)phenol 6-hydroxylase (prephenate) UbiU: DK62_3111; 2-(all-trans-polyprenyl)phenol 6-hydroxylase (prephenate) UbiV: DK62_3112.
(5) 2-Polyprenyl-6-hydroxyphenol <=> 2-Polyprenyl-6-methoxyphenol. 2-Polyprenyl-6-hydroxyphenol + S-Adenosyl-L-methionine <=> 2-Polyprenyl-6-methoxyphenol + S-Adenosyl-L-homocysteine (R08769, EC 2.1.1.222). Catalysed by 2-polyprenyl-6-hydroxyphenyl methylase / 3-demethylubiquinone-9 3-methyltransferase: ubiG (DK62_1696).
(6) 2-Polyprenyl-6-methoxyphenol <=> 2-Methoxy-6-all-trans-polyprenyl-1,4-benzoquinol. 2-Polyprenyl-6-methoxyphenol + Prephenate + Acceptor <=> 2-Methoxy-6-all-trans-polyprenyl-1,4-benzoquinol + Phenylpyruvate + CO2 + Reduced acceptor (R13440, EC 1.97.1.15). Catalysed by 2-(all-trans-polyprenyl)phenol 6-hydroxylase (prephenate) UbiU: DK62_3111; 2-(all-trans-polyprenyl)phenol 6-hydroxylase (prephenate) UbiV: DK62_3112.
(7) 2-Methoxy-6-all-trans-polyprenyl-1,4-benzoquinol <=> 5-Methoxy-2-methyl-3-(all-trans-polyprenyl)benzene-1,4-diol. S-Adenosyl-L-methionine + 2-Methoxy-6-all-trans-polyprenyl-1,4-benzoquinol <=> S-Adenosyl-L-homocysteine + 5-Methoxy-2-methyl-3-(all-trans-polyprenyl)benzene-1,4-diol (R09737, EC 2.1.1.201). Catalysed by demethylmenaquinone methyltransferase / 2-methoxy-6-polyprenyl-1,4-benzoquinol methylase: DK62_2390.
(8) 5-Methoxy-2-methyl-3-(all-trans-polyprenyl)benzene-1,4-diol <=> 3-Demethylubiquinol. 5-Methoxy-2-methyl-3-(all-trans-polyprenyl)benzene-1,4-diol + Prephenate + Acceptor <=> 3-Demethylubiquinol + Phenylpyruvate + CO2 + Reduced acceptor (R13441, EC 1.97.1.15). Catalysed by 2-(all-trans-polyprenyl)phenol 6-hydroxylase (prephenate) UbiU: DK62_3111; 2-(all-trans-polyprenyl)phenol 6-hydroxylase (prephenate) UbiV: DK62_3112.
(9) 3-Demethylubiquinol <=> Ubiquinol. S-Adenosyl-L-methionine + 3-Demethylubiquinol <=> S-Adenosyl-L-homocysteine + Ubiquinol (R12657, EC 2.1.1.64). Catalysed by 2-polyprenyl-6-hydroxyphenyl methylase / 3-demethylubiquinone-9 3-methyltransferase: ubiG.

De novo pyrimidine biosynthesis, glutamine (+ PRPP) => UMP (module M00051, partly present)
(1) L-Glutamine <=> Carbamoyl phosphate. 2 ATP + L-Glutamine + HCO3- + H2O <=> 2 ADP + Orthophosphate + L-Glutamate + Carbamoyl phosphate (R00575, EC 6.3.5.5). Catalysed by carbamoyl-phosphate synthase large subunit: carB (DK62_2044); carbamoyl-phosphate synthase small subunit: carA (DK62_2048).
(2) Carbamoyl phosphate <=> N-Carbamoyl-L-aspartate. Carbamoyl phosphate + L-Aspartate <=> Orthophosphate + N-Carbamoyl-L-aspartate (R01397, EC 2.1.3.2). Catalysed by aspartate carbamoyltransferase catalytic subunit: pyrB (DK62_2834).
(3) N-Carbamoyl-L-aspartate <=> (S)-Dihydroorotate. (S)-Dihydroorotate + H2O <=> N-Carbamoyl-L-aspartate (R01993, EC 3.5.2.3). Catalysed by dihydroorotase: pyrC (DK62_2833), pyrC (DK62_737).
(4) (S)-Dihydroorotate <=> Orotate. (S)-Dihydroorotate + Quinone <=> Orotate + Hydroquinone (R01868, EC 1.3.5.2). Catalysed by dihydroorotate dehydrogenase: pyrD (DK62_1072).
(5) Orotate + 5-Phospho-alpha-D-ribose 1-diphosphate <=> Orotidine 5'-phosphate. Orotidine 5'-phosphate + Diphosphate <=> Orotate + 5-Phospho-alpha-D-ribose 1-diphosphate (R01870, EC 2.4.2.10). Catalysed by orotate phosphoribosyltransferase: pyrE (DK62_751).
(6) Orotidine 5'-phosphate <=> UMP. Orotidine 5'-phosphate <=> UMP + CO2 (R00965, EC 4.1.1.23). Catalysed by orotidine-5'-phosphate decarboxylase: pyrF (DK62_1456).

Pyridoxal phosphate biosynthesis, erythrose-4P => pyridoxal-P (module M00124, partly present)
(1) D-Erythrose 4-phosphate <=> 4-Phospho-D-erythronate. Reaction R01825. No gene is listed for this step.
(2) 4-Phospho-D-erythronate <=> 2-Oxo-3-hydroxy-4-phosphobutanoate. Reaction R04210. No gene is listed for this step.
(3) 2-Oxo-3-hydroxy-4-phosphobutanoate <=> O-Phospho-4-hydroxy-L-threonine. O-Phospho-4-hydroxy-L-threonine + 2-Oxoglutarate <=> 2-Oxo-3-hydroxy-4-phosphobutanoate + L-Glutamate (R05085, EC 2.6.1.52). Catalysed by phosphoserine aminotransferase: DK62_1860.
(4) O-Phospho-4-hydroxy-L-threonine <=> 2-Amino-3-oxo-4-phosphonooxybutyrate. O-Phospho-4-hydroxy-L-threonine + NAD+ <=> 2-Amino-3-oxo-4-phosphonooxybutyrate + NADH + H+ (R05681, EC 1.1.1.262). Catalysed by 4-hydroxythreonine-4-phosphate dehydrogenase: pdxA (DK62_722).
(5) 2-Amino-3-oxo-4-phosphonooxybutyrate <=> 3-Amino-2-oxopropyl phosphate. 2-Amino-3-oxo-4-phosphonooxybutyrate <=> 3-Amino-2-oxopropyl phosphate + CO2 (R07406, EC 1.1.1.262). Catalysed by 4-hydroxythreonine-4-phosphate dehydrogenase: pdxA.
(6) 3-Amino-2-oxopropyl phosphate <=> Pyridoxine phosphate. 3-Amino-2-oxopropyl phosphate + 1-Deoxy-D-xylulose 5-phosphate <=> Pyridoxine phosphate + Orthophosphate + 2 H2O (R05838, EC 2.6.99.2). Catalysed by pyridoxine 5-phosphate synthase: pdxJ (DK62_52).
(7) Pyridoxine phosphate <=> Pyridoxal phosphate. Pyridoxine phosphate + Oxygen <=> Hydrogen peroxide + Pyridoxal phosphate (R00278, EC 1.4.3.5). Catalysed by pyridoxamine 5'-phosphate oxidase: pdxH (DK62_980).

Betaine degradation, bacteria, betaine => pyruvate (module M00975, partly present)
(1) Betaine <=> N,N-Dimethylglycine. Betaine + NADH + H+ + Oxygen <=> N,N-Dimethylglycine + NAD+ + Formaldehyde + H2O (R13016, EC 1.14.13.251). Catalysed by glycine betaine monooxygenase A: DK62_2070; glycine betaine monooxygenase B: DK62_2069.
(2) N,N-Dimethylglycine <=> Sarcosine. Reaction R01564 or R01565 or R13028. No gene is listed for this step.
(3) Sarcosine <=> Glycine. Sarcosine + H2O + Oxygen <=> Glycine + Formaldehyde + Hydrogen peroxide (R00610, EC 1.5.3.1). Catalysed by sarcosine oxidase, subunit beta: DK62_1187; sarcosine oxidase, subunit delta: soxD (DK62_1186); sarcosine oxidase, subunit gamma: DK62_1182. Alternatively: Sarcosine + Tetrahydrofolate + Oxygen <=> Glycine + 5,10-Methylenetetrahydrofolate + Hydrogen peroxide (R12967, EC 1.5.3.24). Catalysed by sarcosine oxidase, subunit beta: DK62_1187; sarcosine oxidase, subunit delta: soxD; sarcosine oxidase, subunit gamma: DK62_1182.
(4) Glycine <=> L-Serine. 5,10-Methylenetetrahydrofolate + Glycine + H2O <=> Tetrahydrofolate + L-Serine (R00945, EC 2.1.2.1). Catalysed by glycine hydroxymethyltransferase: DK62_643.
(5) L-Serine <=> Pyruvate. L-Serine <=> Pyruvate + Ammonia (R00220, EC 4.3.1.17). Catalysed by L-serine dehydratase: DK62_249.

Methylcitrate cycle (module M00982, partly present)
(1) Oxaloacetate + Propanoyl-CoA <=> 2-Methylcitrate. Reaction R00931. No gene is listed for this step.
(2) 2-Methylcitrate <=> 2-Methyl-trans-aconitate. Reaction R11263. No gene is listed for this step.
(3) 2-Methyl-trans-aconitate <=> (Z)-But-2-ene-1,2,3-tricarboxylate. Reaction R11264. No gene is listed for this step.
(4) (Z)-But-2-ene-1,2,3-tricarboxylate <=> (2S,3R)-3-Hydroxybutane-1,2,3-tricarboxylate. (2S,3R)-3-Hydroxybutane-1,2,3-tricarboxylate <=> (Z)-But-2-ene-1,2,3-tricarboxylate + H2O (R04425, EC 4.2.1.99). Catalysed by aconitate hydratase A / 2-methylisocitrate dehydratase: acnA.
(5) (2S,3R)-3-Hydroxybutane-1,2,3-tricarboxylate <=> Succinate. (2S,3R)-3-Hydroxybutane-1,2,3-tricarboxylate <=> Pyruvate + Succinate (R00409, EC 4.1.3.30). Catalysed by isocitrate/methylisocitrate lyase: aceA.
(6) Succinate <=> Fumarate. Reaction R02164 (sdhA, DK62_1671, sdhC, sdhD), as in step 8 of module M00009.
(7) Fumarate <=> (S)-Malate. Reaction R01082 (DK62_461, fumC), as in step 9 of module M00009.
(8) (S)-Malate <=> Oxaloacetate. Reaction R00342 (mdh), as in step 10 of module M00009.

Histidine degradation, histidine => N-formiminoglutamate => glutamate (module M00045, partly present)
(1) L-Histidine <=> Urocanate. Reaction R01168. No gene is listed for this step.
(2) Urocanate <=> 4-Imidazolone-5-propanoate. 4-Imidazolone-5-propanoate <=> Urocanate + H2O (R02914, EC 4.2.1.49). Catalysed by urocanate hydratase: hutU (DK62_2523).
(3) 4-Imidazolone-5-propanoate <=> N-Formimino-L-glutamate. 4-Imidazolone-5-propanoate + H2O <=> N-Formimino-L-glutamate (R02288, EC 3.5.2.7). Catalysed by imidazolonepropionase: hutI (DK62_2526).
(4) N-Formimino-L-glutamate <=> N-Formyl-L-glutamate. N-Formimino-L-glutamate + H2O <=> N-Formyl-L-glutamate + Ammonia (R02286, EC 3.5.3.13). Catalysed by formimidoylglutamate deiminase: hutF (DK62_2527).
(5) N-Formyl-L-glutamate <=> L-Glutamate. N-Formyl-L-glutamate + H2O <=> Formate + L-Glutamate (R00525, EC 3.5.1.68). Catalysed by N-formylglutamate deformylase: hutG (DK62_2524).

Galactonate degradation, De Ley-Doudoroff pathway, galactonate => glycerate-3P (module M00552, partly present)
(1) D-Galactonate <=> 2-Dehydro-3-deoxy-D-galactonate. Reaction R03033. No gene is listed for this step.
(2) 2-Dehydro-3-deoxy-D-galactonate <=> 2-Dehydro-3-deoxy-6-phospho-D-galactonate. ATP + 2-Dehydro-3-deoxy-D-galactonate <=> ADP + 2-Dehydro-3-deoxy-6-phospho-D-galactonate (R03387, EC 2.7.1.58). Catalysed by 2-dehydro-3-deoxygalactonokinase: DK62_2515.
(3) 2-Dehydro-3-deoxy-6-phospho-D-galactonate <=> D-Glyceraldehyde 3-phosphate. 2-Dehydro-3-deoxy-6-phospho-D-galactonate <=> Pyruvate + D-Glyceraldehyde 3-phosphate (R01064, EC 4.1.2.21). Catalysed by 2-dehydro-3-deoxyphosphogalactonate aldolase: DK62_2516.
(4) D-Glyceraldehyde 3-phosphate <=> 3-Phospho-D-glyceroyl phosphate. Reaction R01061 (gap), as in step 5 of module M00003.
(5) 3-Phospho-D-glyceroyl phosphate <=> 3-Phospho-D-glycerate. Reaction R01512 (DK62_1822), as in step 4 of module M00003.

Phenylalanine biosynthesis, chorismate => phenylpyruvate => phenylalanine (module M00024, partly present)
(1) Chorismate <=> Prephenate (R01715, EC 5.4.99.5). Catalysed by chorismate mutase: DK62_1742.
(2) Prephenate <=> Phenylpyruvate. Prephenate <=> Phenylpyruvate + H2O + CO2 (R01373, EC 4.2.1.51). Catalysed by prephenate dehydratase: DK62_1365.
(3) Phenylpyruvate <=> L-Phenylalanine. L-Phenylalanine + 2-Oxoglutarate <=> Phenylpyruvate + L-Glutamate (R00694, EC 2.6.1.1, 2.6.1.9). Catalysed by aspartate aminotransferase: DK62_2039; histidinol-phosphate aminotransferase: hisC, DK62_765.

GABA (gamma-Aminobutyrate) shunt (module M00027, partly present)
(1) L-Glutamate <=> 4-Aminobutanoate. Reaction R00261. No gene is listed for this step.
(2) 4-Aminobutanoate <=> Succinate semialdehyde. 4-Aminobutanoate + Pyruvate <=> Succinate semialdehyde + L-Alanine (R10178, EC 2.6.1.96). Catalysed by 4-aminobutyrate---pyruvate transaminase: DK62_1223.
(3) Succinate semialdehyde <=> Succinate. Succinate semialdehyde + NAD+ + H2O <=> Succinate + NADH + H+ (R00713, EC 1.2.1.16). Catalysed by succinate-semialdehyde dehydrogenase / glutarate-semialdehyde dehydrogenase: DK62_1903, DK62_2381, DK62_3028. Alternatively: Succinate semialdehyde + NADP+ + H2O <=> Succinate + NADPH + H+ (R00714, EC 1.2.1.16, 1.2.1.79). Catalysed by succinate-semialdehyde dehydrogenase / glutarate-semialdehyde dehydrogenase: DK62_1903, DK62_2381, DK62_3028.

GABA biosynthesis, prokaryotes, putrescine => GABA (module M00136, partly present)
(1) Putrescine <=> gamma-L-Glutamylputrescine. Reaction R07414. No gene is listed for this step.
(2) gamma-L-Glutamylputrescine <=> gamma-Glutamyl-gamma-aminobutyraldehyde. gamma-L-Glutamylputrescine + H2O + Oxygen <=> gamma-Glutamyl-gamma-aminobutyraldehyde + Ammonia + Hydrogen peroxide (R07415, EC 1.4.3.-). Catalysed by gamma-glutamylputrescine oxidase: DK62_2678.
(3) gamma-Glutamyl-gamma-aminobutyraldehyde <=> 4-(L-gamma-Glutamylamino)butanoate. gamma-Glutamyl-gamma-aminobutyraldehyde + NAD+ + H2O <=> 4-(L-gamma-Glutamylamino)butanoate + NADH + H+ (R07417, EC 1.2.1.99). Catalysed by 4-(gamma-glutamylamino)butanal dehydrogenase: DK62_2279. Alternatively: gamma-Glutamyl-gamma-aminobutyraldehyde + NADP+ + H2O <=> 4-(L-gamma-Glutamylamino)butanoate + NADPH + H+ (R07418, EC 1.2.1.99). Catalysed by 4-(gamma-glutamylamino)butanal dehydrogenase: DK62_2279.
(4) 4-(L-gamma-Glutamylamino)butanoate <=> 4-Aminobutanoate. Reaction R07419. No gene is listed for this step.

CMP-KDO biosynthesis, ribulose-5P => CMP-KDO (module M00063, partly present)
(1) D-Ribulose 5-phosphate <=> D-Arabinose 5-phosphate. D-Arabinose 5-phosphate <=> D-Ribulose 5-phosphate (R01530, EC 5.3.1.13). Catalysed by arabinose-5-phosphate isomerase: DK62_2178.
(2) D-Arabinose 5-phosphate <=> 3-Deoxy-D-manno-octulosonate 8-phosphate. 3-Deoxy-D-manno-octulosonate 8-phosphate + Orthophosphate <=> Phosphoenolpyruvate + D-Arabinose 5-phosphate + H2O (R03254, EC 2.5.1.55). Catalysed by 2-dehydro-3-deoxyphosphooctonate aldolase (KDO 8-P synthase): kdsA (DK62_290).
(3) 3-Deoxy-D-manno-octulosonate 8-phosphate <=> 3-Deoxy-D-manno-octulosonate. Reaction R03350. No gene is listed for this step.
(4) 3-Deoxy-D-manno-octulosonate <=> CMP-3-deoxy-D-manno-octulosonate. CTP + 3-Deoxy-D-manno-octulosonate <=> Diphosphate + CMP-3-deoxy-D-manno-octulosonate (R03351, EC 2.7.7.38). Catalysed by 3-deoxy-manno-octulosonate cytidylyltransferase (CMP-KDO synthetase): kdsB (DK62_1364).

C1-unit interconversion, prokaryotes (module M00140, partly present)
(1) Tetrahydrofolate <=> 5,10-Methylenetetrahydrofolate. Reaction R00945 (DK62_643), as in step 4 of module M00975.
(2) 5,10-Methylenetetrahydrofolate <=> 5,10-Methenyltetrahydrofolate. 5,10-Methylenetetrahydrofolate + NADP+ <=> 5,10-Methenyltetrahydrofolate + NADPH (R01220, EC 1.5.1.5). Catalysed by methylenetetrahydrofolate dehydrogenase (NADP+) / methenyltetrahydrofolate cyclohydrolase: DK62_2667.
(3) 5,10-Methenyltetrahydrofolate <=> 10-Formyltetrahydrofolate. 5,10-Methenyltetrahydrofolate + H2O <=> 10-Formyltetrahydrofolate + H+ (R01655, EC 3.5.4.9). Catalysed by methylenetetrahydrofolate dehydrogenase (NADP+) / methenyltetrahydrofolate cyclohydrolase: DK62_2667.
(4) 10-Formyltetrahydrofolate <=> Tetrahydrofolate. Reaction R00943. No gene is listed for this step.

Pantothenate biosynthesis, valine/L-aspartate => pantothenate (module M00119, partly present)
(1) L-Valine <=> 3-Methyl-2-oxobutanoic acid. Reaction R01214 (DK62_2768), as in step 5 of module M00019.
(2) 3-Methyl-2-oxobutanoic acid <=> 2-Dehydropantoate. 5,10-Methylenetetrahydrofolate + 3-Methyl-2-oxobutanoic acid + H2O <=> Tetrahydrofolate + 2-Dehydropantoate (R01226, EC 2.1.2.11). Catalysed by 3-methyl-2-oxobutanoate hydroxymethyltransferase: panB (DK62_1054).
(3) 2-Dehydropantoate <=> (R)-Pantoate. Reaction R02472. No gene is listed for this step.
(4) New starting compound: L-Aspartate <=> beta-Alanine. Reaction R00489. No gene is listed for this step.
(5) (R)-Pantoate + beta-Alanine <=> Pantothenate. ATP + (R)-Pantoate + beta-Alanine <=> AMP + Diphosphate + Pantothenate (R02473, EC 6.3.2.1). Catalysed by pantoate--beta-alanine ligase: panC (DK62_1055).

Isoleucine biosynthesis, pyruvate => 2-oxobutanoate (module M00535, partly present)
(1) Pyruvate <=> (R)-2-Methylmalate. Reaction R07399. No gene is listed for this step.
(2) (R)-2-Methylmalate <=> 2-Methylmaleate. (R)-2-Methylmalate <=> 2-Methylmaleate + H2O (R03896, EC 4.2.1.35). Catalysed by 3-isopropylmalate/(R)-2-methylmalate dehydratase large subunit: leuC; 3-isopropylmalate/(R)-2-methylmalate dehydratase small subunit: leuD.
(3) 2-Methylmaleate <=> D-erythro-3-Methylmalate. 2-Methylmaleate + H2O <=> D-erythro-3-Methylmalate (R03898, EC 4.2.1.35). Catalysed by 3-isopropylmalate/(R)-2-methylmalate dehydratase large subunit: leuC; 3-isopropylmalate/(R)-2-methylmalate dehydratase small subunit: leuD.
(4) D-erythro-3-Methylmalate <=> 2-Oxobutanoate. 2-Oxobutanoate + CO2 + NADH + H+ <=> D-erythro-3-Methylmalate + NAD+ (R00994, EC 1.1.1.85). Catalysed by 3-isopropylmalate dehydrogenase: leuB.

Hydroxyproline degradation, trans-4-hydroxy-L-proline => 2-oxoglutarate (module M00948, partly present)
(1) Hydroxyproline <=> cis-4-Hydroxy-D-proline (R03296, EC 5.1.1.8). Catalysed by 4-hydroxyproline epimerase: prpA (DK62_1771).
(2) cis-4-Hydroxy-D-proline <=> 1-Pyrroline-4-hydroxy-2-carboxylate. Reaction R11428. No gene is listed for this step.
(3) 1-Pyrroline-4-hydroxy-2-carboxylate <=> 2,5-Dioxopentanoate. 1-Pyrroline-4-hydroxy-2-carboxylate + H2O <=> 2,5-Dioxopentanoate + Ammonia (R02280, EC 3.5.4.22). Catalysed by 1-pyrroline-4-hydroxy-2-carboxylate deaminase: dapA (DK62_3157).
(4) 2,5-Dioxopentanoate <=> 2-Oxoglutarate. 2,5-Dioxopentanoate + NADP+ + H2O <=> 2-Oxoglutarate + NADPH + H+ (R00264, EC 1.2.1.3). Catalysed by aldehyde dehydrogenase (NAD+): DK62_2398, DK62_2439, aldA (DK62_2764).

Thiamine salvage pathway, HMP/HET => TMP (module M00899, partly present)
(1) 5-(2-Hydroxyethyl)-4-methylthiazole <=> 4-Methyl-5-(2-phosphooxyethyl)thiazole. Reaction R04448. No gene is listed for this step.
(2) New starting compound: 4-Amino-5-hydroxymethyl-2-methylpyrimidine <=> 4-Amino-2-methyl-5-(phosphooxymethyl)pyrimidine. ATP + 4-Amino-5-hydroxymethyl-2-methylpyrimidine <=> ADP + 4-Amino-2-methyl-5-(phosphooxymethyl)pyrimidine (R03471, EC 2.7.1.49). Catalysed by hydroxymethylpyrimidine/phosphomethylpyrimidine kinase: thiD (DK62_1198).
(3) 4-Amino-2-methyl-5-(phosphooxymethyl)pyrimidine <=> 4-Amino-5-hydroxymethyl-2-methylpyrimidine diphosphate. ATP + 4-Amino-2-methyl-5-(phosphooxymethyl)pyrimidine <=> ADP + 4-Amino-5-hydroxymethyl-2-methylpyrimidine diphosphate (R04509, EC 2.7.4.7). Catalysed by hydroxymethylpyrimidine/phosphomethylpyrimidine kinase: thiD.
(4) 4-Amino-5-hydroxymethyl-2-methylpyrimidine diphosphate + 4-Methyl-5-(2-phosphooxyethyl)thiazole <=> Thiamin monophosphate. 4-Amino-5-hydroxymethyl-2-methylpyrimidine diphosphate + 4-Methyl-5-(2-phosphooxyethyl)thiazole <=> Diphosphate + Thiamin monophosphate (R03223, EC 2.5.1.3). Catalysed by thiamine-phosphate pyrophosphorylase: thiE (DK62_1202), DK62_1841.

UDP-MurNAc biosynthesis, anhMurNAc => UDP-MurNAc (module M00996, partly present)
(1) 1,6-Anhydro-N-acetyl-beta-muramate <=> N-Acetylmuramic acid 6-phosphate. ATP + 1,6-Anhydro-N-acetyl-beta-muramate + H2O <=> ADP + N-Acetylmuramic acid 6-phosphate (R12755, EC 2.7.1.170). Catalysed by anhydro-N-acetylmuramic acid kinase: DK62_491.
(2) N-Acetylmuramic acid 6-phosphate <=> N-Acetylmuramate. Reaction R11785. No gene is listed for this step.
(3) N-Acetylmuramate <=> N-Acetylmuramic acid alpha-1-phosphate. N-Acetylmuramate + ATP <=> N-Acetylmuramic acid alpha-1-phosphate + ADP (R11024, EC 2.7.1.221). Catalysed by N-acetylmuramate 1-kinase: DK62_1483.
(4) N-Acetylmuramic acid alpha-1-phosphate <=> UDP-N-acetylmuramate. N-Acetylmuramic acid alpha-1-phosphate + UTP <=> UDP-N-acetylmuramate + Diphosphate (R11025, EC 2.7.7.99). Catalysed by N-acetyl-alpha-D-muramate 1-phosphate uridylyltransferase: DK62_1482.

C10-C20 isoprenoid biosynthesis, bacteria (module M00364, partly present)
(1) Dimethylallyl diphosphate + Isopentenyl diphosphate <=> Geranyl diphosphate. Dimethylallyl diphosphate + Isopentenyl diphosphate <=> Diphosphate + Geranyl diphosphate (R01658, EC 2.5.1.1). Catalysed by farnesyl diphosphate synthase: ispA (DK62_1784).
(2) Geranyl diphosphate + Isopentenyl diphosphate <=> trans,trans-Farnesyl diphosphate. Geranyl diphosphate + Isopentenyl diphosphate <=> Diphosphate + trans,trans-Farnesyl diphosphate (R02003, EC 2.5.1.10). Catalysed by farnesyl diphosphate synthase: ispA.
(3) trans,trans-Farnesyl diphosphate + Isopentenyl diphosphate <=> Geranylgeranyl diphosphate. Reaction R02061. No gene is listed for this step.

Methionine degradation (module M00035, partly present)
(1) L-Methionine <=> S-Adenosyl-L-methionine. Orthophosphate + Diphosphate + S-Adenosyl-L-methionine <=> ATP + L-Methionine + H2O (R00177, EC 2.5.1.6). Catalysed by S-adenosylmethionine synthetase: metK (DK62_1429).
(2) S-Adenosyl-L-methionine <=> S-Adenosyl-L-homocysteine. Reaction R04858. No gene is listed for this step.
(3) S-Adenosyl-L-homocysteine <=> L-Homocysteine. S-Adenosyl-L-homocysteine + H2O <=> Adenosine + L-Homocysteine (R00192, EC 3.13.2.1). Catalysed by adenosylhomocysteinase: ahcY (DK62_1485).
(4) L-Serine + L-Homocysteine <=> L-Cystathionine. Reaction R01290. No gene is listed for this step.

Galactose degradation, Leloir pathway, galactose => alpha-D-glucose-1P (module M00632, partly present)
(1) D-Galactose <=> alpha-D-Galactose (R10619, EC 5.1.3.3). Catalysed by aldose 1-epimerase: galm (DK62_553).
(2) alpha-D-Galactose <=> alpha-D-Galactose 1-phosphate. Reaction R01092. No gene is listed for this step.
(3) alpha-D-Galactose 1-phosphate + UDP-glucose <=> UDP-alpha-D-galactose + D-Glucose 1-phosphate. Reaction R00955. No gene is listed for this step.
(4) UDP-alpha-D-galactose <=> UDP-glucose. UDP-glucose <=> UDP-alpha-D-galactose (R00291, EC 5.1.3.2). Catalysed by UDP-glucose 4-epimerase: galE (DK62_359).

Further reactions
- 3-Hydroxypropionyl-CoA <=> Propenoyl-CoA. 3-Hydroxypropionyl-CoA <=> Propenoyl-CoA + H2O (R03045, EC 4.2.1.17). Catalysed by enoyl-CoA hydratase: DK62_1403, DK62_2370, DK62_3173; 3-hydroxyacyl-CoA dehydrogenase / enoyl-CoA hydratase / 3-hydroxybutyryl-CoA epimerase: DK62_2654.
- 3-Methylfumaryl-CoA <=> (3S)-Citramalyl-CoA. 3-Methylfumaryl-CoA + H2O <=> (3S)-Citramalyl-CoA (R09282, EC 4.2.1.153). Catalysed by 3-methylfumaryl-CoA hydratase: DK62_2093.
- Catechol <=> 2-Hydroxymuconate semialdehyde. Catechol + Oxygen <=> 2-Hydroxymuconate semialdehyde (R00816, EC 1.13.11.2). Catalysed by catechol 2,3-dioxygenase: DK62_563.
- 4-Methylcatechol <=> 2-Hydroxy-5-methyl-cis,cis-muconic semialdehyde. 4-Methylcatechol + Oxygen <=> 2-Hydroxy-5-methyl-cis,cis-muconic semialdehyde (R05295, EC 1.13.11.2). Catalysed by catechol 2,3-dioxygenase: DK62_563.
- Pyruvate <=> Oxaloacetate. ATP + Pyruvate + HCO3- <=> ADP + Orthophosphate + Oxaloacetate (R00344, EC 6.4.1.1). Catalysed by pyruvate carboxylase: pyc (DK62_1780).
- (2S)-Ethylmalonyl-CoA <=> (2R)-Ethylmalonyl-CoA (R09979, EC 5.1.99.1). Catalysed by methylmalonyl-CoA/ethylmalonyl-CoA epimerase: mce.
- 2-Oxoglutarate <=> L-Glutamate. L-Glutamate + NADP+ + H2O <=> 2-Oxoglutarate + Ammonia + NADPH + H+ (R00248, EC 1.4.1.13, 1.4.1.4). Catalysed by glutamate dehydrogenase (NADP+): gdhA (DK62_1188); glutamate synthase (NADPH) large chain: DK62_2197; glutamate synthase (NADPH) small chain: gltD (DK62_2196).
- 5'-Methylthioadenosine <=> 5-Methylthio-D-ribose. 5'-Methylthioadenosine + H2O <=> Adenine + 5-Methylthio-D-ribose (R01401, EC 3.2.2.9). Catalysed by adenosylhomocysteine nucleosidase: DK62_3047.
- 5'-Methylthioadenosine <=> S-Methyl-5-thio-D-ribose 1-phosphate. 5'-Methylthioadenosine + Orthophosphate <=> Adenine + S-Methyl-5-thio-D-ribose 1-phosphate (R01402, EC 2.4.2.28). Catalysed by purine-nucleoside/S-methyl-5'-thioadenosine phosphorylase / adenosine deaminase: DK62_2009.
- Geranylgeranyl diphosphate <=> Prephytoene diphosphate. 2 Geranylgeranyl diphosphate <=> Diphosphate + Prephytoene diphosphate (R02065, EC 2.5.1.32). Catalysed by 15-cis-phytoene synthase: DK62_520.
- Prephytoene diphosphate <=> 15-cis-Phytoene. Prephytoene diphosphate <=> Diphosphate + 15-cis-Phytoene (R04218, EC 2.5.1.32). Catalysed by 15-cis-phytoene synthase: DK62_520.
- trans-Anhydromevalonate 5-phosphate <=> Isopentenyl phosphate. trans-Anhydromevalonate 5-phosphate <=> Isopentenyl phosphate + CO2 (R12895, EC 4.1.1.126). Catalysed by flavin prenyltransferase: DK62_3108.
- Phosphoenolpyruvate <=> Pyruvate. ATP + Pyruvate <=> ADP + Phosphoenolpyruvate (R00200, EC 2.7.1.40). Catalysed by pyruvate kinase: pyk (DK62_1805).
